Histidine Biosynthesis in Staphylococcus aureus subsp. aureus JH1
Subsystem of Staphylococcus_aureus_subsp._aureus_JH1_SEED_model (yw595/SEED), a genome-scale metabolic model of Staphylococcus aureus subsp. aureus JH1. It holds 8 reactions and 9 genes.

reaction | equation | compartment | EC | gene rule | PMID
L-Histidinol:NAD+ oxidoreductase | NAD + L-Histidinol <=> NADH + H+ + L-Histidinal | cytosol | 1.1.1.23 | peg.904 | -
L-Histidinal:NAD+ oxidoreductase | H2O + NAD + L-Histidinal <=> NADH + 2 H+ + L-Histidine | cytosol | 1.1.1.23 | peg.904 | -
D-erythro-1-(Imidazol-4-yl)glycerol 3-phosphate hydro-lyase | D-erythro-imidazol-glycerol-phosphate => H2O + imidazole acetol-phosphate | cytosol | 4.2.1.19 | peg.1178 | -
5-Amino-2-oxopentanoate:2-oxoglutarate aminotransferase | 2-Oxoglutarate + L-histidinol-phosphate <=> L-Glutamate + imidazole acetol-phosphate | cytosol | 2.6.1.9 | peg.903 and peg.2547 | -
Imidazole-glycerol-3-phosphate synthase | L-Glutamate + H+ + D-erythro-imidazol-glycerol-phosphate + AICAR <=> L-Glutamine + phosphoribulosylformimino-AICAR-phosphate | cytosol | 2.4.2.-, 4.1.3.-, 4.3.2.10 | peg.902 and peg.1176 | -
1-(5-Phospho-D-ribosyl)-ATP:pyrophosphate phosphoribosyl-transferase | ATP + PRPP => PPi + Phosphoribosyl-ATP | cytosol | 2.4.2.17 | peg.905 and peg.905 and peg.906 | -
Phosphoribosyl-ATP pyrophosphohydrolase | H2O + Phosphoribosyl-ATP => PPi + Phosphoribosyl-AMP | cytosol | 3.6.1.31 | peg.1175 | -
1-(5-phospho-D-ribosyl)-AMP 1,6-hydrolase | H2O + Phosphoribosyl-AMP <=> phosphoribosylformiminoaicar-phosphate | cytosol | 3.5.4.19 | peg.1175 | -

Genes: peg.904, peg.1175, peg.1178, peg.903, peg.2547, peg.905, peg.906, peg.902, peg.1176